Lactobacillus reuteri CF48-3A (opencobra/cobratoolbox): Valine, leucine, and isoleucine metabolism
Organism: Limosilactobacillus reuteri CF48-3A
7 reactions and 6 genes.

reaction | equation | compartment | EC | gene rule | PMID
2-Acetolactate pyruvate-lyase (carboxylating) | (S)-2-Acetolactate + Thiamine diphosphate <=> Hydroxy ethyl Thiamin diphosphate + pyruvate | cytosol | 2.2.1.6 | 525341.3.peg.1736 | -
pyruvatethiamin diphosphate acetaldehydetransferase | proton + pyruvate + Thiamine diphosphate => carbon dioxide + Hydroxy ethyl Thiamin diphosphate | cytosol | - | (525341.3.peg.1381 and 525341.3.peg.1382) or 525341.3.peg.1736 | -
3 hydroxyisobutyrate dehydrogenase | 3-hydroxy-2-methylpropanoate + Nicotinamide adenine dinucleotide => 2-methyl-3-oxopropanoate + proton + Nicotinamide adenine dinucleotide - reduced | cytosol | - | 525341.3.peg.303 | -
Lipoamide synthase | S-Acetyldihydrolipoamide + Thiamine diphosphate => Hydroxy ethyl Thiamin diphosphate + lipoamide | cytosol | - | 525341.3.peg.1381 and 525341.3.peg.1382 | -
2-Methylacetyl-CoA thiolase | 2-methylacetoacetyl-CoA(4-) + Coenzyme A => Acetyl-CoA + Propanoyl-CoA | cytosol | 2.3.1.16, 2.3.1.9 | 525341.3.peg.260 | -
methylmalonate-semialdehyde dehydrogenase (propanol) | Coenzyme A + Nicotinamide adenine dinucleotide + Propanal => proton + Nicotinamide adenine dinucleotide - reduced + Propanoyl-CoA | cytosol | 1.2.1.87 | 525341.3.peg.46 | -
2-Oxo-4-methyl-3-carboxypentanoate decarboxylation | 3-Carboxy-4-methyl-2-oxopentanoate + proton => 4-methyl-2-oxopentanoate + carbon dioxide | cytosol | 1.1.1.85 | - | -